Cardiolipin Biosynthesis CL(12:0/13:0/a-15:0/i-15:0) (SMP0189708)

Organism: Homo sapiens
Category: Metabolite Pathway / Metabolic

Summary
Cardiolipin (CL) is an important component of the inner mitochondrial membrane where it constitutes about 20% of the total lipid composition. It is essential for the optimal function of numerous enzymes that are involved in mitochondrial energy metabolism (Wikipedia). Cardiolipin biosynthesis occurs mainly in the mitochondria, but there also exists an alternative synthesis route for CDP-diacylglycerol that takes place in the endoplasmic reticulum. This second route may supplement this pathway. All membrane-localized enzymes are coloured dark green in the image. First, dihydroxyacetone phosphate (or glycerone phosphate) from glycolysis is used by the cytosolic enzyme glycerol-3-phosphate dehydrogenase [NAD(+)] to synthesize sn-glycerol 3-phosphate. Second, the mitochondrial outer membrane enzyme glycerol-3-phosphate acyltransferase esterifies an acyl-group to the sn-1 position of sn-glycerol 3-phosphate to form 1-acyl-sn-glycerol 3-phosphate (lysophosphatidic acid or LPA). Third, the enzyme 1-acyl-sn-glycerol-3-phosphate acyltransferase converts LPA into phosphatidic acid (PA or 1,2-diacyl-sn-glycerol 3-phosphate) by esterifying an acyl-group to the sn-2 position of the glycerol backbone. PA is then transferred to the inner mitochondrial membrane to continue cardiolipin synthesis. Fourth, magnesium-dependent phosphatidate cytidylyltransferase catalyzes the conversion of PA into CDP-diacylglycerol. Fifth, CDP-diacylglycerol--glycerol-3-phosphate 3-phosphatidyltransferase synthesizes phosphatidylglycerophosphate (PGP). Sixth, phosphatidylglycerophosphatase and protein-tyrosine phosphatase dephosphorylates PGP to form phosphatidylglycerol (PG). Last, cardiolipin synthase catalyzes the synthesis of cardiolipin by transferring a phosphatidyl group from a second CDP-diacylglycerol to PG. It requires a divalent metal cation cofactor.

Reactions among these elements
1. Dihydroxyacetone phosphate + NADH => Glycerol 3-phosphate + NAD; catalysed by Glycerol-3-phosphate dehydrogenase [NAD(+)], cytoplasmic (GPD1)
2. Lauroyl-CoA + Glycerol 3-phosphate => Coenzyme A + LysoPA(12:0/0:0); catalysed by Glycerol-3-phosphate acyltransferase (GPAM), glycerol-3-phosphate acyltransferase

Proteins
Glycerol-3-phosphate dehydrogenase [NAD(+)], cytoplasmic (GPD1, P21695); 1-Acyl-sn-glycerol-3-phosphate acyltransferase epsilon (AGPAT5, Q9NUQ2); Phosphatidate cytidylyltransferase 2 (CDS2, O95674); CDP-diacylglycerol--glycerol-3-phosphate 3-phosphatidyltransferase, mitochondrial (PGS1, Q32NB8); Phosphatidylglycerophosphatase and protein-tyrosine phosphatase 1 (PTPMT1, Q8WUK0); Cardiolipin synthase (CRLS1, Q9UJA2); Glycerol-3-phosphate acyltransferase

Genes in the diagram
GPAM

Metabolites
CDP-DG(a-15:0/i-15:0); Coenzyme A; Cytidine monophosphate; Cytidine triphosphate; Dihydroxyacetone phosphate; Glycerol 3-phosphate; Hydrogen Ion; Lauroyl-CoA; LysoPA(12:0/0:0); NAD; NADH; PG(16:0/16:0); Phosphate; Pyrophosphate; Tridecanoyl-CoA; Water

References
PMID 16678169, PMID 21173190, PMID 22409430, PMID 18238778, PMID 16460752, PMID 24549054, PMID 7772607, PMID 14702039, PMID 17974005